AGORA2 Staphylococcus aureus M0330: Phenylalanine metabolism
Organism: Staphylococcus aureus M0330
11 reactions and 11 genes.

- D-Erythrose 4-phosphate + H2O + Phosphoenolpyruvate → 2-Dehydro-3-deoxy-D-arabino-heptonate 7-phosphate + phosphate in the cytosol. 3-deoxy-D-arabino-heptulosonate 7-phosphate synthetase (EC 4.1.2.15), encoded by unknown gene and SYM_RS15590 and unknown gene. MetaNetX MNXR1486.
- 2-Dehydro-3-deoxy-D-arabino-heptonate 7-phosphate → 3-Dehydroquinate + phosphate in the cytosol. 3-dehydroquinate synthase (EC 4.2.3.4), encoded by SYM_RS14270. MetaNetX MNXR1594.
- 3-Dehydroquinate → 3-Dehydroshikimate + H2O in the cytosol. 3-dehydroquinate dehydratase, irreversible (EC 4.2.1.10), encoded by SYM_RS11125. MetaNetX MNXR55233.
- 3-Dehydroshikimate + H+ + NADPH ⇌ NADP+ + Shikimate in the cytosol. shikimate dehydrogenase (EC 1.1.1.25), encoded by SYM_RS14905. MetaNetX MNXR55917.
- ATP + Shikimate → ADP + H+ + Shikimate 5-phosphate in the cytosol. shikimate kinase (EC 2.7.1.71), encoded by 1157023.3.2131_1.peg. MetaNetX MNXR4842.
- Phosphoenolpyruvate + Shikimate 5-phosphate ⇌ 5-O-(1-Carboxyvinyl)-3-phosphoshikimate + phosphate in the cytosol. 3-phosphoshikimate 1-carboxyvinyltransferase (EC 2.5.1.19), encoded by 1157023.3.2054_6.peg. MetaNetX MNXR4464.
- 5-O-(1-Carboxyvinyl)-3-phosphoshikimate → chorismate + phosphate in the cytosol. chorismate synthase (EC 4.2.3.5), encoded by 1157023.3.2056.peg. MetaNetX MNXR1160.
- chorismate → Prephenate in the cytosol. chorismate mutase (EC 5.4.99.5), encoded by 1157023.3.2326_10.peg. MetaNetX MNXR1159.
- L-Arogenate + Oxaloacetate ⇌ L-aspartate + Prephenate in the cytosol. L-arogenate:2-oxoglutarate aminotransferase (EC 2.6.1.57), encoded by 1157023.3.1341_17.peg or 1157023.3.2527_21.peg. MetaNetX MNXR8691.
- H+ + Prephenate → CO2 + H2O + keto-phenylpyruvate in the cytosol. prephenate dehydratase (EC 4.2.1.51), encoded by 1157023.3.2506_13.peg. MetaNetX MNXR4404.
- 2-Oxoglutarate + L-phenylalanine ⇌ L-glutamate + keto-phenylpyruvate in the cytosol. Phenylalanine Transaminase (EC 2.6.1.1, 2.6.1.42, 2.6.1.5, 2.6.1.57, 2.6.1.58, 2.6.1.9), encoded by 1157023.3.1341_17.peg or 1157023.3.2527_21.peg. Rhea 25155; KEGG R00694; MetaNetX MNXR102631.